1262934.0 (lanl/friendlyNets): Glycine, serine and threonine metabolism
Organism: Prevotella sp. CAG:732
14 reactions and 14 genes.
The model file names no subsystems; reactions are grouped by the subsystem or pathway that their identifiers have in BiGG, VMH, KEGG or MetaCyc, so a group may be only a fragment of its pathway.

1. ATP:L-aspartate 4-phosphotransferase, EC 2.7.2.4
   ATP + L-Aspartate ⇌ 4-Phospho-L-aspartate + ADP  (cytosol)
   Genes: CDD17345.1 or CDD20274.1

2. L-Aspartate-4-semialdehyde:NADP+ oxidoreductase (phosphorylating), EC 1.2.1.11
   NADPH + H+ + 4-Phospho-L-aspartate → NADP + Phosphate + L-Aspartate4-semialdehyde  (cytosol)
   Genes: CDD18892.1

3. L-Homoserine:NAD+ oxidoreductase, EC 1.1.1.3
   L-Homoserine + NAD ⇌ NADH + H+ + L-Aspartate4-semialdehyde  (cytosol)
   Genes: CDD17345.1

4. L-Homoserine:NADP+ oxidoreductase, EC 1.1.1.3
   NADP + L-Homoserine ⇌ NADPH + H+ + L-Aspartate4-semialdehyde  (cytosol)
   Genes: CDD17345.1

5. O-phospho-L-serine phosphohydrolase, EC 3.1.3.3
   phosphoserine + H2O → Phosphate + L-Serine  (cytosol)
   Genes: CDD20393.1

6. L-serine ammonia-lyase, EC 4.2.1.13, 4.3.1.17, 4.3.1.19
   L-Serine → Pyruvate + NH3  (cytosol)
   Genes: CDD17715.1 or (CDD20965.1 and CDD20965.1)

7. 5,10-Methylenetetrahydrofolate:glycine hydroxymethyltransferase, EC 2.1.2.1
   H2O + Glycine + 5-10-Methylenetetrahydrofolate ⇌ Tetrahydrofolate + L-Serine  (cytosol)
   Genes: CDD17419.1

8. L-serine hydro-lyase [adding 1-C-(indol-3-yl)glycerol 3-phosphate; L-tryptophan and glyceraldehyde-3-phosphate-forming], EC 4.2.1.20
   L-Serine + Indoleglycerol phosphate → H2O + L-Tryptophan + Glyceraldehyde3-phosphate  (cytosol)
   Genes: CDD18268.1 and CDD18269.1

9. O-phospho-L-homoserine phosphate-lyase (adding water;L-threonine-forming), EC 4.2.3.1, 4.2.99.2
   O-Phospho-L-homoserine + H2O → Phosphate + L-Threonine  (cytosol)
   Genes: CDD17349.1

10. L-threonine ammonia-lyase (2-oxobutanoate-forming), EC 4.3.1.19
   L-Threonine → 2-Oxobutyrate + NH3  (cytosol)
   Genes: CDD17715.1

11. L-threonine acetaldehyde-lyase (glycine-forming), EC 4.1.2.5
   L-Threonine ⇌ Glycine + Acetaldehyde  (cytosol)
   Genes: CDD18323.1

12. L-Allothreonine acetaldehyde-lyase, EC 4.1.2.48, 4.1.2.49, 4.1.2.5
   L-Allothreonine ⇌ Glycine + Acetaldehyde  (cytosol)
   Genes: CDD18323.1

13. 3-Phospho-D-glycerate:NAD+ 2-oxidoreductase, EC 1.1.1.95
   NAD + 3-Phosphoglycerate ⇌ 3-Phosphonooxypyruvate + NADH + H+  (cytosol)
   Genes: CDD18875.1 or CDD20539.1

14. 3-Phosphoserine:2-oxoglutarate aminotransferase, EC 2.6.1.52
   2-Oxoglutarate + phosphoserine ⇌ L-Glutamate + 3-Phosphonooxypyruvate  (cytosol)
   Genes: CDD18876.1